One subsystem of GCF_022693475.1 (pascalaldo/bigg_models_data), a genome-scale metabolic model of an organism or community that the file does not name: 3 reactions and 5 genes.
The model file names no subsystems; reactions are grouped by the subsystem or pathway that their identifiers have in BiGG, VMH, KEGG or MetaCyc, so a group may be only a fragment of its pathway.

1. Deamino-NAD+ nucleotidohydrolase, EC 3.6.1.22, 3.6.1.9
   Deamino-NAD+ + H2O => AMP + 2 H+ + Nicotinate D-ribonucleotide  (cytosol)
   Genes: CLOINNGCF_022693475_11270

2. Nicotinate-mononucleotide adenylyltransferase, EC 6.3.5.1
   ATP + Deamino-NAD+ + L-Glutamine + H2O => AMP + L-Glutamate + H+ + NAD+ + Diphosphate  (cytosol)
   Genes: CLOINNGCF_022693475_06850 or CLOINNGCF_022693475_07085

3. Purine nucleoside phosphorylase, EC 2.4.2.1
   Phosphate + N Ribosylnicotinamide <=> H+ + Nicotinamide + Alpha-D-Ribose 1-phosphate  (cytosol)
   Genes: CLOINNGCF_022693475_05760 or CLOINNGCF_022693475_08465

Genes: CLOINNGCF_022693475_11270, CLOINNGCF_022693475_06850, CLOINNGCF_022693475_07085, CLOINNGCF_022693475_05760, CLOINNGCF_022693475_08465

Subsystem: NAD Metabolism